# Cardiolipin Biosynthesis CL(13:0/17:0/a-21:0/a-21:0) (SMP0622283)

Organism: Rattus norvegicus
Category: Metabolite Pathway / Metabolic
Propagated by homology from SMP0195361

## Summary
Cardiolipin (CL) is an important component of the inner mitochondrial membrane where it constitutes about 20% of the total lipid composition. It is essential for the optimal function of numerous enzymes that are involved in mitochondrial energy metabolism (Wikipedia). Cardiolipin biosynthesis occurs mainly in the mitochondria, but there also exists an alternative synthesis route for CDP-diacylglycerol that takes place in the endoplasmic reticulum. This second route may supplement this pathway. All membrane-localized enzymes are coloured dark green in the image. First, dihydroxyacetone phosphate (or glycerone phosphate) from glycolysis is used by the cytosolic enzyme glycerol-3-phosphate dehydrogenase [NAD(+)] to synthesize sn-glycerol 3-phosphate. Second, the mitochondrial outer membrane enzyme glycerol-3-phosphate acyltransferase esterifies an acyl-group to the sn-1 position of sn-glycerol 3-phosphate to form 1-acyl-sn-glycerol 3-phosphate (lysophosphatidic acid or LPA). Third, the enzyme 1-acyl-sn-glycerol-3-phosphate acyltransferase converts LPA into phosphatidic acid (PA or 1,2-diacyl-sn-glycerol 3-phosphate) by esterifying an acyl-group to the sn-2 position of the glycerol backbone. PA is then transferred to the inner mitochondrial membrane to continue cardiolipin synthesis. Fourth, magnesium-dependent phosphatidate cytidylyltransferase catalyzes the conversion of PA into CDP-diacylglycerol. Fifth, CDP-diacylglycerol--glycerol-3-phosphate 3-phosphatidyltransferase synthesizes phosphatidylglycerophosphate (PGP). Sixth, phosphatidylglycerophosphatase and protein-tyrosine phosphatase dephosphorylates PGP to form phosphatidylglycerol (PG). Last, cardiolipin synthase catalyzes the synthesis of cardiolipin by transferring a phosphatidyl group from a second CDP-diacylglycerol to PG. It requires a divalent metal cation cofactor.

## References
PMID 15057822, PMID 22673903, PMID 15489334, PMID 15632090